One subsystem of Lactobacillus parabrevis strain LMG 11984 (Tjmoutinho/Lactobacillus), a genome-scale metabolic model of Levilactobacillus parabrevis: 9 reactions and 10 genes.
The model file names no subsystems; reactions are grouped by the subsystem or pathway that their identifiers have in BiGG, VMH, KEGG or MetaCyc, so a group may be only a fragment of its pathway.

1. ATP:(R)-mevalonate 5-phosphotransferase, EC 2.7.1.36
   ATP + Mevalonic acid <=> ADP + H+ + 5-phosphomevalonate  (cytosol)
   Genes: 357278_._3_._peg_._616 or (357278_._3_._peg_._23 or 357278_._3_._peg_._27)

2. ATP:(R)-5-phosphomevalonate phosphotransferase, EC 2.7.4.2
   ATP + H+ + 5-phosphomevalonate <=> ADP + 5-diphosphomevalonate  (cytosol)
   Genes: 357278_._3_._peg_._618

3. ATP:(R)-5-diphosphomevalonate carboxy-lyase (adding ATP; isopentenyl-diphosphate-forming), EC 4.1.1.33
   ATP + 5-diphosphomevalonate => ADP + Phosphate + CO2 + Isopentenyldiphosphate  (cytosol)
   Genes: 357278_._3_._peg_._617

4. trans,trans-Farnesyl-diphosphate:isopentenyl-diphosphate farnesyltranstransferase, EC 2.5.1.29
   Isopentenyldiphosphate + Farnesyldiphosphate => PPi + H+ + Geranylgeranyl diphosphate  (cytosol)
   Genes: 357278_._3_._peg_._906

5. Isopentenyl-diphosphate delta3-delta2-isomerase, EC 5.3.3.2
   Isopentenyldiphosphate <=> DMAPP  (cytosol)
   Genes: 357278_._3_._peg_._619

6. Dimethylallyl-diphosphate:isopentenyl-diphosphate, EC 2.5.1.1
   Isopentenyldiphosphate + DMAPP => PPi + H+ + Geranyldiphosphate  (cytosol)
   Genes: 357278_._3_._peg_._287

7. Geranyl-diphosphate:isopentenyl-diphosphate geranyltrans-transferase, EC 2.5.1.10
   Isopentenyldiphosphate + Geranyldiphosphate => PPi + H+ + Farnesyldiphosphate  (cytosol)
   Genes: 357278_._3_._peg_._287 or 357278_._3_._peg_._287

8. Undecaprenyl diphosphate synthase, EC 2.5.1.31
   8 Isopentenyldiphosphate + Farnesyldiphosphate <=> 8 PPi + 8 H+ + Bactoprenyl diphosphate  (cytosol)
   Genes: 357278_._3_._peg_._2188

9. (R)-Mevalonate:NAD+ oxidoreductase (CoA-acetylating), EC 1.1.1.88
   2 NAD + CoA + Mevalonic acid <=> 2 NADH + 2 H+ + HMG-CoA  (cytosol)
   Genes: 357278_._3_._peg_._459

Subsystem: Terpenoid backbone biosynthesis